One subsystem of 698951.3 (emmamglass/bacterialvaginosis_interactions), a genome-scale metabolic model of Gardnerella vaginalis 75712: 3 reactions and 3 genes.
The model file names no subsystems; reactions are grouped by the subsystem or pathway that their identifiers have in BiGG, VMH, KEGG or MetaCyc, so a group may be only a fragment of its pathway.
Identifiers like gvg:HMPREF0421_20841 are KEGG genes, often of other species, which seem to stand in for this genome's matching genes.

reaction | equation | compartment | EC | gene rule | PMID
cis-3-Chloro-2-propene-1-ol:NAD+ oxidoreductase | cis-3-Chloro-2-propene-1-ol + NAD <-> cis-3-Chloroallyl aldehyde + NADH + H+ | cytosol | 1.1.1.1 | gvg:HMPREF0421_20841 or gvh:HMPREF9231_0240 | -
Reduced Ferredoxin:Acetylene Oxidoreductase (Atp-Hydrolysing) | Ethyne + H2O + ATP + H+ + Reducedferredoxin <-> Ethylene + ADP + Phosphate + Oxidizedferredoxin | cytosol | 1.18.6.1 | cyp:PCC8801_1785 | -
rxn04782 | H+ + 3-Oxopropanoate <-> CO2 + Acetaldehyde | cytosol | 4.1.1.- | - | -

Subsystem: Chloroalkane and chloroalkene degradation